CoA synthesis in Lactobacillus ruminis ATCC 25644
Subsystem of AGORA 1.03 Lactobacillus ruminis ATCC 25644, a genome-scale metabolic model of Lactobacillus ruminis ATCC 25644. It holds 7 reactions and 5 genes.

1. acyl-carrier protein synthase, EC 2.7.8.7
   apoprotein + CoA => acyl carrier protein + H+ + adenosine 3,5-bismonophosphate(4-)  (cytosol)
   Genes: 525362.3.peg.1993

2. Pantothenate Kinase, EC 2.7.1.33
   ATP + (R)-Pantothenate => D-4-Phosphopantothenate + ADP + H+  (cytosol)
   Genes: 525362.3.peg.292

3. Phosphopantothenate-Cysteine Ligase, EC 6.3.2, 6.3.2.5
   D-4-Phosphopantothenate + ATP + L-cysteine => N-((R)-4-Phosphopantothenoyl)-L-cysteine + AMP + H+ + Diphosphate  (cytosol)
   Genes: 525362.3.peg.1502

4. Phosphopantothenoylcysteine Decarboxylase, EC 4.1.1.36
   N-((R)-4-Phosphopantothenoyl)-L-cysteine + H+ => CO2 + Pantetheine 4-phosphate  (cytosol)
   Genes: 525362.3.peg.1502

5. Phosphopantetheine Adenylyltransferase (Ec 2.7.7.3)
   ATP + H+ + Pantetheine 4-phosphate => Dephospho-CoA + Diphosphate  (cytosol)
   Genes: 525362.3.peg.1457

6. Dephospho Coenzyme A Kinase, EC 2.7.1.24
   ATP + Dephospho-CoA => ADP + CoA + H+  (cytosol)
   Genes: 525362.3.peg.1162

7. (R)-4-Phosphopantothenate:L-Cysteine Ligase Ec:6.3.2.5
   D-4-Phosphopantothenate + CTP + L-cysteine => N-((R)-4-Phosphopantothenoyl)-L-cysteine + CMP + H+ + Diphosphate  (cytosol)
   Genes: 525362.3.peg.1502

Genes: 525362.3.peg.1993, 525362.3.peg.1162, 525362.3.peg.292, 525362.3.peg.1502, 525362.3.peg.1457